One subsystem of AGORA2 Staphylococcus aureus subsp aureus 21201, a genome-scale metabolic model of Staphylococcus aureus subsp aureus 21201, version 2.01: 33 reactions and 26 genes.

reaction | equation | compartment | EC | gene rule | PMID
(S)-2-methylbutanoyl-CoA:enzyme N6-(dihydrolipoyl)lysine S-(2-methylbutanoyl)transferase | 2-methylbutanoyl-CoA(4-) + dihydrolipoamide <=> S-(2-Methylbutanoyl)-dihydrolipoamide + Coenzyme A | cytosol | 2.3.1.168 | SA21201_RS04845 | -
3-methylbutanoyl-CoA:enzyme N6-(dihydrolipoyl)lysine | dihydrolipoamide + Isovaleryl-CoA <=> S-(2-Methylbutanoyl)-dihydrolipoamide + Coenzyme A | cytosol | 2.3.1.168 | SA21201_RS04845 | -
LPAMMBT2 | 2-Methyl-1-hydroxybutyl-TPP + lipoamide <=> S-(2-Methylbutanoyl)-dihydrolipoamide + Thiamine diphosphate | cytosol | 1.2.4.4 | SA21201_RS04855 and SA21201_RS04850 | -
Branched-chain alpha-keto acid dehydrogenase, E1 component, beta subunit (EC 1.2.4.4) | 3-methyl-2-oxobutanoate + proton + Thiamine diphosphate => 2-Methyl-1-hydroxypropyl-TPP + Carbon dioxide | cytosol | 1.2.4.4 | SA21201_RS04855 and SA21201_RS04850 | -
LPAMMPT | 2-Methyl-1-hydroxypropyl-TPP + lipoamide <=> S-(2-Methylpropanoyl)-dihydrolipoamide + Thiamine diphosphate | cytosol | 1.2.4.4 | SA21201_RS04855 and SA21201_RS04850 | -
2-methylpropanoyl-coa[c]:enzyme N6-(dihydrolipoyl)lysine | dihydrolipoamide + isobutyryl-CoA(4-) <=> S-(2-Methylpropanoyl)-dihydrolipoamide + Coenzyme A | cytosol | 2.3.1.168 | SA21201_RS04845 | -
3 methyl 2 oxopentanoate decarboxylase | 3-methyl-2-oxopentanoate + proton + Thiamine diphosphate => 2-Methyl-1-hydroxybutyl-TPP + Carbon dioxide | cytosol | 1.2.4.4 | SA21201_RS04850 and SA21201_RS04855 | -
4-methyl-2-oxopentanoate decarboxylase | 4-methyl-2-oxopentanoate + proton + Thiamine diphosphate => 3-Methyl-1-hydroxybutyl-TPP + Carbon dioxide | cytosol | 1.2.4.4 | SA21201_RS04850 and SA21201_RS04855 | -
LPAMMBT | 3-Methyl-1-hydroxybutyl-TPP + lipoamide <=> S-(3-Methylbutanoyl)-dihydrolipoamide + Thiamine diphosphate | cytosol | 1.2.4.4 | SA21201_RS04850 and SA21201_RS04855 | -
(S)-2-Aceto-2-hydroxybutanoate pyruvate-lyase (carboxylating) | 2-Oxobutanoate + Hydroxy ethyl Thiamin diphosphate <=> (S)-2-Aceto-2-hydroxybutanoate + Thiamine diphosphate | cytosol | 2.2.1.6 | 904731.3.2348_6.peg or 904731.3.2349_7.peg | -
(S)-2-Aceto-2-hydroxybutanoate isomerase | (S)-2-Aceto-2-hydroxybutanoate <=> (R)-3-Hydroxy-3-methyl-2-oxopentanoate | cytosol | 1.1.1.86, 5.4.99.3 | SA21201_RS15730 | -
(R)-2,3-Dihydroxy-3-methylpentanoate:NADP+ oxidoreductase | (R)-2,3-Dihydroxy-3-methylpentanoate + Nicotinamide adenine dinucleotide phosphate <=> (R)-3-Hydroxy-3-methyl-2-oxopentanoate + proton + Nicotinamide adenine dinucleotide phosphate - reduced | cytosol | 1.1.1.86 | SA21201_RS15730 | -
ketol-acid reductoisomerase (2-Acetolactate) | (S)-2-Aceto-2-hydroxybutanoate + proton + Nicotinamide adenine dinucleotide phosphate - reduced <=> (R)-2,3-Dihydroxy-3-methylpentanoate + Nicotinamide adenine dinucleotide phosphate | cytosol | 1.1.1.86 | 904731.3.2350.peg | -
Dihydroxy-acid dehydratase (2,3-dihydroxy-3-methylpentanoate) | (R)-2,3-Dihydroxy-3-methylpentanoate => 3-methyl-2-oxopentanoate + Water | cytosol | 4.2.1.9 | 904731.3.2347.peg | -
Isoleucine Transaminase | 2-Oxoglutarate + L-isoleucine <=> 3-methyl-2-oxopentanoate + L-glutamate | cytosol | 2.6.1.42 | 904731.3.1392_18.peg | -
Leucine Transaminase | 2-Oxoglutarate + L-leucine <=> 4-methyl-2-oxopentanoate + L-glutamate | cytosol | 2.6.1.42, 2.6.1.6, 2.6.1.67 | 904731.3.1392_18.peg | -
Valine Transaminase | 2-Oxoglutarate + L-valine <=> 3-methyl-2-oxobutanoate + L-glutamate | cytosol | 2.6.1.42, 2.6.1.6 | 904731.3.1392_18.peg | -
3-methyl-2-oxobutanoate synthase | 3-Carboxy-3-hydroxy-4-methylpentanoate + Coenzyme A + proton <=> 3-methyl-2-oxobutanoate + Acetyl-CoA + Water | cytosol | 2.3.3.13, 4.1.3.12 | 904731.3.2351.peg | -
pyruvatethiamin diphosphate acetaldehydetransferase | proton + Pyruvate + Thiamine diphosphate => Carbon dioxide + Hydroxy ethyl Thiamin diphosphate | cytosol | 2.2.1.6 | SA21201_RS12900 or (SA21201_RS15720 and SA21201_RS15725) or SA21201_RS09145 or (SA21201_RS14430 and SA21201_RS14425) | -
2-Acetolactate pyruvate-lyase (carboxylating) | (S)-2-Acetolactate + Thiamine diphosphate <=> Hydroxy ethyl Thiamin diphosphate + Pyruvate | cytosol | 2.2.1.6 | 904731.3.2348_6.peg or 904731.3.2349_7.peg | -
Lipoamide synthase | S-Acetyldihydrolipoamide + Thiamine diphosphate => Hydroxy ethyl Thiamin diphosphate + lipoamide | cytosol | 1.2.4.1 | SA21201_RS14430 and SA21201_RS14425 | -
(S)-2-methylbutanoyl-CoA:oxygen 2,3-oxidoreductase | 2 2-methylbutanoyl-CoA(4-) + O2 => 2 2-methylcrotonoyl-CoA(4-) + 2 Water | cytosol | 1.3.8.1 | SA21201_RS12960 or SA21201_RS09525 | -
dihydroxy-acid dehydratase (2,3-dihydroxy-3-methylbutanoate) | (R)-2,3-Dihydroxy-3-methylbutanoate => 3-methyl-2-oxobutanoate + Water | cytosol | 4.2.1.9 | 904731.3.2347.peg | -
3 hydroxyisobutyrate dehydrogenase | 3-hydroxy-2-methylpropanoate + Nicotinamide adenine dinucleotide => 2-methyl-3-oxopropanoate + proton + Nicotinamide adenine dinucleotide - reduced | cytosol | 1.1.1.31 | SA21201_RS05420 or SA21201_RS12675 | -
(2R,3S)-3-methylmalate:NAD+ oxidoreductase | D-erythro-3-Methylmalate + Nicotinamide adenine dinucleotide => 2-Oxobutanoate + Carbon dioxide + Nicotinamide adenine dinucleotide - reduced | cytosol | - | 904731.3.2352.peg | -
3-isopropylmalate dehydrogenase (EC 1.1.1.85) | 3-Carboxy-2-hydroxy-4-methylpentanoate + Nicotinamide adenine dinucleotide <=> 3-Carboxy-4-methyl-2-oxopentanoate + proton + Nicotinamide adenine dinucleotide - reduced | cytosol | 1.1.1.85 | 904731.3.2352.peg | -
2-Oxo-4-methyl-3-carboxypentanoate decarboxylation | 3-Carboxy-4-methyl-2-oxopentanoate + proton => 4-methyl-2-oxopentanoate + Carbon dioxide | cytosol | 1.1.1.85 | - | -
3-isopropylmalate dehydratase | 3-Carboxy-2-hydroxy-4-methylpentanoate <=> 2-Isopropylmaleate + Water | cytosol | 4.2.1.33 | 904731.3.2353_15.peg or 904731.3.2354_16.peg | -
2-isopropylmalate hydratase | 2-Isopropylmaleate + Water <=> 3-Carboxy-3-hydroxy-4-methylpentanoate | cytosol | 4.2.1.33 | 904731.3.2353_15.peg or 904731.3.2354_16.peg | -
ketol-acid reductoisomerase (2,3-dihydroxy-3-methylbutanoate) | (R)-2,3-Dihydroxy-3-methylbutanoate + Nicotinamide adenine dinucleotide phosphate <=> (S)-2-Acetolactate + proton + Nicotinamide adenine dinucleotide phosphate - reduced | cytosol | 1.1.1.86 | 904731.3.2350.peg | -
(S)-2-Acetolactate isomerase | (S)-2-Acetolactate <=> 2-Oxo-3-hydroxyisovalerate | cytosol | 5.4.99.3, 1.1.1.86 | 904731.3.2350.peg | -
ketol-acid reductoisomerase (2,3-dihydroxy-3-methylbutanoate) | (R)-2,3-Dihydroxy-3-methylbutanoate + Nicotinamide adenine dinucleotide phosphate <=> 2-Oxo-3-hydroxyisovalerate + proton + Nicotinamide adenine dinucleotide phosphate - reduced | cytosol | 1.1.1.86 | 904731.3.2350.peg | -
2-Methylacetyl-CoA thiolase | 2-methylacetoacetyl-CoA(4-) + Coenzyme A => Acetyl-CoA + Propanoyl-CoA | cytosol | 2.3.1.16 | SA21201_RS12680 or SA21201_RS17110 or SA21201_RS12035 | -

Genes: SA21201_RS15730, SA21201_RS04845, SA21201_RS04855, SA21201_RS04850, 904731.3.2351.peg, 904731.3.2348_6.peg, 904731.3.2349_7.peg, SA21201_RS12900, SA21201_RS15720, SA21201_RS15725, SA21201_RS09145, SA21201_RS14430, SA21201_RS14425, SA21201_RS12960, SA21201_RS09525, 904731.3.2350.peg, 904731.3.2347.peg, SA21201_RS05420, SA21201_RS12675, 904731.3.1392_18.peg, 904731.3.2352.peg, 904731.3.2353_15.peg, 904731.3.2354_16.peg, SA21201_RS12680, SA21201_RS17110, SA21201_RS12035

Subsystem: Valine, leucine, and isoleucine metabolism